Generated by homology with MetaCyc database (JunGeng/Microbiota-D3): flavin biosynthesis I (bacteria and plants)
Organism: Streptococcus vestibularis ATCC 49124
3 reactions and 3 genes.

1. 5-amino-6-(5-phospho-D-ribitylamino)uracil phosphatase (RIBOPHOSPHAT-RXN), EC 3.1.3.104
   5-amino-6-(5-phospho-D-ribitylamino)uracil + H2O → 5-amino-6-(D-ribitylamino)uracil + phosphate  (system)
   Genes: WP_003096086.1 or WP_003096606.1
   Rhea 25198; KEGG R07280

2. riboflavin kinase (RIBOFLAVINKIN-RXN), EC 2.7.1.26
   ATP + riboflavin → ADP + FMN + H+  (system)
   Genes: WP_003097179.1
   Rhea 14358; KEGG R00549

3. FAD synthetase;FMN adenylyltransferase (FADSYN-RXN), EC 2.7.7.2
   ATP + FMN + H+ → FAD + diphosphate  (system)
   Genes: WP_003097179.1
   Rhea 17238; KEGG R00161

Genes: WP_003097179.1, WP_003096086.1, WP_003096606.1